Valine, leucine, and isoleucine metabolism in an organism or community that the file does not name
Subsystem of ModelinRefCondition_dudp (SystemsBioinformatics/cbmpy), a genome-scale metabolic model of an organism or community that the file does not name. It holds 14 reactions.
The model file names no subsystems; reactions are grouped by the subsystem or pathway that their identifiers have in BiGG, VMH, KEGG or MetaCyc, so a group may be only a fragment of its pathway.

1. 3-isopropylmalate dehydrogenase reversible, EC 1.1.1.85
   NAD+ + 3-Carboxy-2-hydroxy-4-methylpentanoate → H+ + NADH + 3-Carboxy-4-methyl-2-oxopentanoate  (cytosol)

2. 2-Oxo-4-methyl-3-carboxypentanoate decarboxylation, EC 1.1.1.85
   H+ + 3-Carboxy-4-methyl-2-oxopentanoate → CO2 + 4-Methyl-2-oxopentanoate  (cytosol)

3. leucine transaminase (irreversible), EC 2.6.1.42, 2.6.1.6, 2.6.1.67
   L-Glutamate + 4-Methyl-2-oxopentanoate → 2-Oxoglutarate + L-Leucine  (cytosol)

4. valine transaminase, EC 2.6.1.42, 2.6.1.6
   2-Oxoglutarate + L-Valine ⇌ L-Glutamate + 3-Methyl-2-oxobutanoate  (cytosol)

5. 2-isopropylmalate synthase, EC 2.3.3.13
   H2O + Acetyl-CoA + 3-Methyl-2-oxobutanoate → H+ + CoA + 3-Carboxy-3-hydroxy-4-methylpentanoate  (cytosol)

6. 2-isopropylmalate hydratase, EC 4.2.1.33
   H2O + 2-Isopropylmaleate ⇌ 3-Carboxy-3-hydroxy-4-methylpentanoate  (cytosol)

7. leucine transaminase, EC 2.6.1.42, 2.6.1.6, 2.6.1.67
   2-Oxoglutarate + L-Leucine ⇌ L-Glutamate + 4-Methyl-2-oxopentanoate  (cytosol)

8. isoleucine transaminase, EC 2.6.1.42
   2-Oxoglutarate + L-Isoleucine ⇌ L-Glutamate + (S)-3-Methyl-2-oxopentanoate  (cytosol)

9. Dihydroxy-acid dehydratase (2,3-dihydroxy-3-methylpentanoate), EC 4.2.1.9
   (R)-2,3-Dihydroxy-3-methylpentanoate → H2O + (S)-3-Methyl-2-oxopentanoate  (cytosol)

10. acetolactate synthase, EC 2.2.1.6
   H+ + 2 Pyruvate → CO2 + (S)-2-Acetolactate  (cytosol)

11. L-threonine deaminase, EC 4.3.1.19
   L-Threonine → Ammonium + 2-Oxobutanoate  (cytosol)

12. 2-aceto-2-hydroxybutanoate synthase, EC 2.2.1.6
   H+ + Pyruvate + 2-Oxobutanoate → CO2 + (S)-2-Aceto-2-hydroxybutanoate  (cytosol)

13. 3-isopropylmalate dehydratase, EC 4.2.1.33
   3-Carboxy-2-hydroxy-4-methylpentanoate ⇌ H2O + 2-Isopropylmaleate  (cytosol)

14. dihydroxy-acid dehydratase (2,3-dihydroxy-3-methylbutanoate), EC 4.2.1.9
   (R)-2,3-Dihydroxy-3-methylbutanoate → H2O + 3-Methyl-2-oxobutanoate  (cytosol)